Butanoate metabolism in Paludibacter jiangxiensis NM7
Subsystem of EMBL GEMs Paludibacter jiangxiensis NM7, a genome-scale metabolic model of Paludibacter jiangxiensis NM7. It holds 3 reactions and 1 gene.
The model file names no subsystems; reactions are grouped by the subsystem or pathway that their identifiers have in BiGG, VMH, KEGG or MetaCyc, so a group may be only a fragment of its pathway.

- ATP + Butyrate (n-C4:0) => ADP + Butanoyl phosphate in the cytosol. Butyrate kinase (EC 2.7.2.7), encoded by WP_068702140.1.
- Butanoyl-CoA + Phosphate <=> CoA + Butanoyl phosphate in the cytosol. Phosphate butyryltransferase (EC 2.3.1.19), no gene assigned.
- CO2 + H2O <=> H+ + Bicarbonate in the cytosol. HCO3 equilibration reaction (EC 4.2.1.1), spontaneous (no gene).